A KEGG organism pathway
Organism: Delftia sp. HK171 (Prokaryotes > Bacteria > Betaproteobacteria > Delftia)
The steps and any description are KEGG's general ones. This genome's genes are matched to them by orthology.

## Reaction sequence 1 (genes listed for only part of it)
1) UDP-N-acetyl-alpha-D-glucosamine => UDP-3-O-(3-hydroxytetradecanoyl)-N-acetylglucosamine. (3R)-3-Hydroxytetradecanoyl-[acyl-carrier protein] + UDP-N-acetyl-alpha-D-glucosamine <=> Acyl-carrier protein + UDP-3-O-(3-hydroxytetradecanoyl)-N-acetylglucosamine (R04567, EC 2.3.1.129). Catalysed by UDP-N-acetylglucosamine acyltransferase: BO996_22625.
2) UDP-3-O-(3-hydroxytetradecanoyl)-N-acetylglucosamine => UDP-3-O-(3-hydroxytetradecanoyl)-D-glucosamine. UDP-3-O-(3-hydroxytetradecanoyl)-N-acetylglucosamine + H2O <=> UDP-3-O-(3-hydroxytetradecanoyl)-D-glucosamine + Acetate (R04587, EC 3.5.1.108). Catalysed by UDP-3-O-[3-hydroxymyristoyl] N-acetylglucosamine deacetylase: BO996_07430.
3) UDP-3-O-(3-hydroxytetradecanoyl)-D-glucosamine => UDP-2,3-bis(3-hydroxytetradecanoyl)glucosamine. UDP-3-O-(3-hydroxytetradecanoyl)-D-glucosamine + (3R)-3-Hydroxytetradecanoyl-[acyl-carrier protein] <=> UDP-2,3-bis(3-hydroxytetradecanoyl)glucosamine + Acyl-carrier protein (R04550, EC 2.3.1.191). Catalysed by UDP-3-O-[3-hydroxymyristoyl] glucosamine N-acyltransferase: BO996_22635.
4) UDP-2,3-bis(3-hydroxytetradecanoyl)glucosamine => Lipid X. UDP-2,3-bis(3-hydroxytetradecanoyl)glucosamine + H2O <=> UMP + Lipid X (R04549, EC 3.6.1.54). Catalysed by UDP-2,3-diacylglucosamine hydrolase: BO996_11715.
5) UDP-2,3-bis(3-hydroxytetradecanoyl)glucosamine + Lipid X => Lipid A disaccharide. UDP-2,3-bis(3-hydroxytetradecanoyl)glucosamine + Lipid X <=> UDP + Lipid A disaccharide (R04606, EC 2.4.1.182). Catalysed by lipid-A-disaccharide synthase: BO996_22620.
6) Lipid A disaccharide => 2,3,2'3'-Tetrakis(3-hydroxytetradecanoyl)-D-glucosaminyl-1,6-beta-D-glucosamine 1,4'-bisphosphate. ATP + Lipid A disaccharide <=> ADP + 2,3,2'3'-Tetrakis(3-hydroxytetradecanoyl)-D-glucosaminyl-1,6-beta-D-glucosamine 1,4'-bisphosphate (R04657, EC 2.7.1.130). Catalysed by tetraacyldisaccharide 4'-kinase: BO996_16120.
7) 2,3,2'3'-Tetrakis(3-hydroxytetradecanoyl)-D-glucosaminyl-1,6-beta-D-glucosamine 1,4'-bisphosphate => 3-Deoxy-D-manno-octulosonyl-lipid IV(A). 2,3,2'3'-Tetrakis(3-hydroxytetradecanoyl)-D-glucosaminyl-1,6-beta-D-glucosamine 1,4'-bisphosphate + CMP-3-deoxy-D-manno-octulosonate <=> 3-Deoxy-D-manno-octulosonyl-lipid IV(A) + CMP (R04658, EC 2.4.99.12). Catalysed by 3-deoxy-D-manno-octulosonic-acid transferase: BO996_18100.
8) 3-Deoxy-D-manno-octulosonyl-lipid IV(A) => KDO2-lipid IVA. 3-Deoxy-D-manno-octulosonyl-lipid IV(A) + CMP-3-deoxy-D-manno-octulosonate <=> KDO2-lipid IVA + CMP (R05074, EC 2.4.99.13). Catalysed by 3-deoxy-D-manno-octulosonic-acid transferase: BO996_18100.
9) KDO2-lipid IVA => Lauroyl-KDO2-lipid IV(A). Reaction R05146. No gene is listed for this step.
10) Lauroyl-KDO2-lipid IV(A) => KDO2-lipid A. Reaction R05075. No gene is listed for this step.

## Further reactions
- 1-Dephospho-KDO2-lipid A => 1-PEtN-KDO2-lipid A. Phosphatidylethanolamine + 1-Dephospho-KDO2-lipid A <=> Diacylglycerol + 1-PEtN-KDO2-lipid A (R12202, EC 2.7.8.43). Catalysed by lipid A ethanolaminephosphotransferase: BO996_05845.
- Lipid IVB => Deacyl-lipid IVB. Lipid IVB + H2O <=> Deacyl-lipid IVB + (R)-3-Hydroxymyristic acid (R12198, EC 3.1.1.-). Catalysed by lipid A 3-O-deacylase: BO996_02885.
- 2,3,2'3'-Tetrakis(3-hydroxytetradecanoyl)-D-glucosaminyl-1,6-beta-D-glucosamine 1,4'-bisphosphate => Deacyl-lipid IVA. 2,3,2'3'-Tetrakis(3-hydroxytetradecanoyl)-D-glucosaminyl-1,6-beta-D-glucosamine 1,4'-bisphosphate + H2O <=> Deacyl-lipid IVA + (R)-3-Hydroxymyristic acid (R12199, EC 3.1.1.-). Catalysed by lipid A 3-O-deacylase: BO996_02885.
- KDO2-lipid A => KDO2-lipid A 1-(2-aminoethyl diphosphate). Phosphatidylethanolamine + KDO2-lipid A <=> Diacylglycerol + KDO2-lipid A 1-(2-aminoethyl diphosphate) (R11555, EC 2.7.8.43). Catalysed by lipid A ethanolaminephosphotransferase: BO996_05845.
- KDO2-lipid A 1-(2-aminoethyl diphosphate) => KDO2-lipid A 1,4'-bis(2-aminoethyl diphosphate). Phosphatidylethanolamine + KDO2-lipid A 1-(2-aminoethyl diphosphate) <=> Diacylglycerol + KDO2-lipid A 1,4'-bis(2-aminoethyl diphosphate) (R11557, EC 2.7.8.43). Catalysed by lipid A ethanolaminephosphotransferase: BO996_05845.
- 3-Deoxy-D-manno-octulosonyl-lipid IV(A) + CMP-3-deoxy-D-manno-octulosonate <=> Di[3-deoxy-D-manno-octulosonyl]-lipid IV(A) + CMP (R06285, EC 2.4.99.13). Catalysed by 3-deoxy-D-manno-octulosonic-acid transferase: BO996_18100.

## Other genes on the map
- BO996_26100: lipid
- BO996_26105: lipid

The pathway described above: Lipopolysaccharide biosynthesis - Delftia sp. HK171
KEGG pathway dhk00540
Class: Metabolism > Glycan biosynthesis and metabolism
